AGORA2 Streptococcus sanguinis SK150: Cell wall biosynthesis
Organism: Streptococcus sanguinis SK150
62 reactions and 40 genes.

reaction | equation | compartment | EC | gene rule | PMID
R07384 | CMP + 2 H+ + Plasmenylethanolamine <=> 1-Alkenyl-2-acylglycerol + CDP-ethanolamine(1-) | cytosol | - | WP_002893527.1 or HMPREF9383_RS07845 | -
CDP-glycerol polyglycerophosphate glycerophosphotransferase | N-Acetyl-beta-D-mannosaminyl-1,4-N-acetyl-D- glucosaminyldiphosphoundecaprenol + 45 CDPglycerol <=> 45 CMP + 45 H+ + Prenol-45n teichoic acid | cytosol | - | - | -
D-alanine-polyphosphoribitol ligase | 45 D-alanine + 45 ATP + Prenol-45n teichoic acid => 45 AMP + 45 H2O + 45 Diphosphate + Prenol-45n teichoic acid-alanine substituted | cytosol | - | (HMPREF9383_RS10545 or dltC [WP_002894204.1]) and HMPREF9383_RS10535 and HMPREF9383_RS10550 and HMPREF9383_RS10540 | -
Teichoic acid D-alanine substituted export | Peptidoglycan polymer (n-1 subunits) + Prenol-45n teichoic acid-alanine substituted <=> glycerol teichoic acid (n=45), linked, D-ala substituted + Undecaprenyl phosphate | cytosol | - | - | -
UDP-N-acetylglucosamine:undecaprenylphosphate N-acetylglucosamine -1-phosphate transferase | UDP-N-acetyl-alpha-D-glucosamine(2-) + Undecaprenyl phosphate => UMP + Undecaprenyl diphospho N-acetyl-glucosamine | cytosol | 2.7.8.33 | HMPREF9383_RS08250 | -
Minor teichoic acid synthesis (n=30) | H2O + 30 UDP-N-acetyl-D-galactosamine(2-) + 30 UDPglucose <=> minor teichoic acid (acetylgalactosamine glucose phosphate, n=30) + 30 UDP + 30 UMP | cytosol | - | - | -
phospho-N-acetylmuramoyl-pentapeptide-transferase (gamma-glutamate) | UDP-N-acetylmuramoyl-L-alanyl-gamma-D-glutamyl-L-lysyl-D-alanyl-D-alanine + Undecaprenyl phosphate => Undecaprenyl-diphospho-N-acetylmuramoyl-L-alanyl-gamma-D-glutamyl-L-lysyl-D-alanyl-D-alanine + UMP | cytosol | 2.7.8.13 | HMPREF9383_RS07845 or WP_002893527.1 | -
UDP-N-acetylglucosamine-N-acetylmuramyl-(pentapeptide)pyrophosphoryl-undecaprenol N-acetylglucosamine transferase | Undecaprenyl-diphospho-N-acetylmuramoyl-L-alanyl-gamma-D-glutamyl-L-lysyl-D-alanyl-D-alanine + UDP-N-acetyl-alpha-D-glucosamine(2-) => H+ + Undecaprenyl-diphospho-N-acetylmuramoyl-(N-acetylglucosamine)-L-alanyl-gamma-D-glutamyl-L-lysyl-D-alanyl-D-alanine + UDP | cytosol | 2.4.1.227 | HMPREF9383_RS02345 or WP_002910324.1 | -
glutamine synthetase (uaaGgla) | ATP + Ammonium + Undecaprenyl-diphospho-N-acetylmuramoyl-(N-acetylglucosamine)-L-alanyl-gamma-D-glutamyl-L-lysyl-D-alanyl-D-alanine => ADP + H+ + phosphate + Undecaprenyl-diphospho-N-acetylmuramoyl-(N-acetylglucosamine)-L-alanyl-D-isoglutaminyl-L-lysyl-D-alanyl-D-alanine | cytosol | 6.3.1.2 | HMPREF9383_RS00690 | -
phospho-N-acetylmuramoyl-pentapeptide-transferase (meso-2,6-diaminopimelate) | Undecaprenyl phosphate + UDP-N-acetylmuramoyl-L-alanyl-D-glutamyl-meso-2,6-diaminopimeloyl-D-alanyl-D-alanine => Undecaprenyl-diphospho-N-acetylmuramoyl-L-alanyl-D-glutamyl-meso-2,6-diaminopimeloyl-D-alanyl-D-alanine + UMP | cytosol | 2.7.8.13 | WP_002893527.1 or HMPREF9383_RS07845 | -
UDP-N-acetylglucosamine-N-acetylmuramyl-(pentapeptide)pyrophosphoryl-undecaprenol N-acetylglucosamine transferase | UDP-N-acetyl-alpha-D-glucosamine(2-) + Undecaprenyl-diphospho-N-acetylmuramoyl-L-alanyl-D-glutamyl-meso-2,6-diaminopimeloyl-D-alanyl-D-alanine => H+ + Undecaprenyl-diphospho-N-acetylmuramoyl-(N-acetylglucosamine)-L-ala-D-glu-meso-2,6-diaminopimeloyl-D-ala-D-ala + UDP | cytosol | 2.4.1.227 | WP_002910324.1 or HMPREF9383_RS02345 | -
glutamine synthetase (uaagmda) | ATP + Ammonium + Undecaprenyl-diphospho-N-acetylmuramoyl-(N-acetylglucosamine)-L-ala-D-glu-meso-2,6-diaminopimeloyl-D-ala-D-ala => ADP + H+ + phosphate + Undecaprenyl-diphospho-N-acetylmuramoyl-(N-acetylglucosamine)-L-alanyl-D-glutaminyl-meso-2,6-diaminopimeloyl-D-alanyl-D-alanine | cytosol | 6.3.1.2 | HMPREF9383_RS00690 | -
Peptidoglycan subunit synthesis | Peptidoglycan polymer (n-1 subunits) + H+ + Undecaprenyl-diphospho-N-acetylmuramoyl-(N-acetylglucosamine)-L-ala-D-glu-meso-2,6-diaminopimeloyl-D-ala-D-ala => Peptidoglycan polymer (n subunits) + CO2 + Undecaprenyl diphosphate | cytosol | - | HMPREF9383_RS07795 or HMPREF9383_RS00165 or HMPREF9383_RS09585 | -
undecaprenyl-diphosphatase | H2O + Undecaprenyl diphosphate => H+ + phosphate + Undecaprenyl phosphate | cytosol | 3.6.1.27 | WP_002908852.1 or HMPREF9383_RS08260 | -
Teichoic acid glucose substituted export | Peptidoglycan polymer (n-1 subunits) + Prenol-45n teichoic acid-glucose substituted <=> glycerol teichoic acid (n=45), linked, glucose substituted + Undecaprenyl phosphate | cytosol | - | - | -
Teichoic acid unsubstituted export | Peptidoglycan polymer (n-1 subunits) + Prenol-45n teichoic acid <=> glycerol teichoic acid (n=45), linked, unsubstituted + Undecaprenyl phosphate | cytosol | - | - | -
Polyglycerol-phosphate alpha-glucosyltransferase | Prenol-45n teichoic acid + 45 UDPglucose <=> 45 H+ + Prenol-45n teichoic acid-glucose substituted + 45 UDP | cytosol | - | - | -
Ethanolamine ammonia-lyase | Ethanolamine => Acetaldehyde + Ammonium | cytosol | 4.3.1.7 | HMPREF9383_RS01705 or HMPREF9383_RS01710 or (WP_002908411.1 or HMPREF9383_RS10060) | -
Ethanolamine phosphorylase | Ethanolamine + phosphate => (2-Aminoethyl)phosphonate + Hydrogen peroxide | cytosol | 4.99.1.- | HMPREF9383_RS01490 | -
glucosamine-1-phosphate N-acetyltransferase | Acetyl-CoA + D-Glucosamine 1-phosphate => N-Acetyl-D-glucosamine 1-phosphate + CoA + H+ | cytosol | 2.3.1.157 | 888811.3.858_5_4.peg | -
glutamine synthetase (uaaAgld) | ATP + Ammonium + Undecaprenyl-diphospho-N-acetylmuramoyl-(N-acetylglucosamine)-L-alanyl-D-glutamyl-L-lysyl-D-alanyl-D-alanine => ADP + H+ + phosphate + Undecaprenyl-diphospho-N-acetylmuramoyl-(N-acetylglucosamine)-L-alanyl-D-glutaminyl-L-lysyl-D-alanyl-D-alanine | cytosol | 6.3.1.2 | HMPREF9383_RS00690 | -
Hexadecanoyl(palmitoyl)-glycerol-3-phosphate O-acyltransferase | Glycerol 3-phosphate + fa6coa,Iso-C16:0 CoA Isohexadecanoyl-CoA <=> 1-hexadecanoyl-sn-glycerol 3-phosphate + CoA | cytosol | - | WP_002909675.1 or (HMPREF9383_RS05095 and HMPREF9383_RS10140) | -
isoheptadecanoyl-UDP-glucosyltransferase (monoglucosyl) | 1,2-Diisoheptadecanoyl-sn-glycerol + UDPglucose <=> H+ + Monoglucosyl-1,2 diisoheptadecanoylglycerol + UDP | cytosol | - | - | -
isoheptadecanoyl-UDP-glucosyltransferase (diglucosyl) | Monoglucosyl-1,2 diisoheptadecanoylglycerol + UDPglucose <=> Diglucosyl-1,2 diisoheptadecanoylglycerol + H+ + UDP | cytosol | - | - | -
isoheptadecanoyl-lipoteichoic acid synthesis (n=24), linked, unsubstituted | 24 CDPglycerol + Diglucosyl-1,2 diisoheptadecanoylglycerol <=> 24 CMP + 24 H+ + Isoheptadecanoyllipoteichoic acid (n=24), linked, unsubstituted | cytosol | 2.7.8.12 | - | -
Isoheptadecanoyl-lipoteichoic acid synthesis n=24 linked glucose substituted | Isoheptadecanoyllipoteichoic acid (n=24), linked, unsubstituted + 24 UDPglucose <=> 24 H+ + Isoheptadecanoyllipoteichoic acid (n=24), linked, glucose substituted + 24 UDP | cytosol | - | - | -
Isoheptadecanoyl-lipoteichoic acid synthesis n=24 unlinked D-alanine substituted | 24 D-alanine + 24 ATP + Isoheptadecanoyllipoteichoic acid (n=24), linked, unsubstituted => 24 AMP + 24 H2O + Isoheptadecanoyllipoteichoic acid (n=24), linked, D-alanine substituted + 24 Diphosphate | cytosol | - | HMPREF9383_RS10550 | -
isoheptadecanoyl-lipoteichoic acid synthesis (n=24), linked, N-acetylglucosamine substituted | Isoheptadecanoyllipoteichoic acid (n=24), linked, unsubstituted + 24 UDP-N-acetyl-alpha-D-glucosamine(2-) <=> 24 H+ + Isoheptadecanoyllipoteichoic acid (n=24), linked, N-acetyl-D-glucosamine + 24 UDP | cytosol | 2.7.8.- | HMPREF9383_RS08250 | -
phosphoglucosamine mutase | D-Glucosamine 1-phosphate <=> D-Glucosamine 6-phosphate | cytosol | 5.4.2.10 | 888811.3.1624_3.peg | -
Stearoyl-glycerol-3-phosphate O-acyltransferase | Glycerol 3-phosphate + Stearoyl-CoA (n-C18:0CoA) => 1-octadecanoyl-sn-glycerol 3-phosphate + CoA | cytosol | - | WP_002909675.1 or (HMPREF9383_RS10140 and HMPREF9383_RS05095) | -
Stearoyl-UDP-glucosyltransferase monoglucosyl | 1,2-Diacyl-sn-glycerol (dioctadecanoyl, n-C18:0) + UDPglucose => H+ + Monoglucosyl-1,2 distearoylglycerol + UDP | cytosol | - | - | -
Stearoyl-UDP-glucosyltransferase diglucosyl | Monoglucosyl-1,2 distearoylglycerol + UDPglucose => Diglucosyl-1,2 distearoylglycerol + H+ + UDP | cytosol | - | - | -
stearoyl-lipoteichoic acid synthesis (n=24), linked, unsubstituted | 24 CDPglycerol + Diglucosyl-1,2 distearoylglycerol <=> 24 CMP + 24 H+ + Stearoyllipoteichoic acid (n=24), linked, unsubstituted | cytosol | 2.7.8.12 | - | -
Stearoyl-lipoteichoic acsd synthesis n=24 linked glucose substituted | Stearoyllipoteichoic acid (n=24), linked, unsubstituted + 24 UDPglucose <=> 24 H+ + Stearoyllipoteichoic acid (n=24), linked, glucose substituted + 24 UDP | cytosol | - | - | -
Stearoyl-lipoteichoic acid synthesis n=24 unlinked D-alanine substituted | 24 D-alanine + 24 ATP + Stearoyllipoteichoic acid (n=24), linked, unsubstituted => 24 AMP + 24 H2O + 24 Diphosphate + Stearoyllipoteichoic acid (n=24), linked, D-alanine substituted | cytosol | - | HMPREF9383_RS10550 | -
stearoyl-lipoteichoic acid synthesis (n=24), linked, N-acetylglucosamine substituted | Stearoyllipoteichoic acid (n=24), linked, unsubstituted + 24 UDP-N-acetyl-alpha-D-glucosamine(2-) <=> 24 H+ + Stearoyllipoteichoic acid (n=24), linked, N-acetyl-D-glucosamine + 24 UDP | cytosol | 2.7.8.- | HMPREF9383_RS08250 | -
Tetradecanoyl-CoA(myristoyl)-glycerol-3-phosphate O-acyltransferase | Glycerol 3-phosphate + Tetradecanoyl-CoA (n-C14:0CoA) <=> 1-tetradecanoyl-sn-glycerol 3-phosphate + CoA | cytosol | - | WP_002909675.1 or (HMPREF9383_RS10140 and HMPREF9383_RS05095) | -
DTDP-4-Dehydrorhamnose 3, 5-Epimerase | dTDP-4-dehydro-6-deoxy-alpha-D-glucose(2-) => dTDP-4-dehydro-6-deoxy-L-mannose(2-) | cytosol | 5.1.3.13 | HMPREF9383_RS05785 or WP_032912433.1 | -
anteisoheptadecanoyl-lipoteichoic acid synthesis (n=24), linked, unsubstituted | 24 CDPglycerol + Diglucosyl-1,2 dianteisoheptadecanoylglycerol <=> Anteisoheptadecanoyllipoteichoic acid (n=24), linked, unsubstituted + 24 CMP + 24 H+ | cytosol | 2.7.8.12 | - | -
Anteisoheptadecanoyl-lipoteichoic acid synthesis n=24 linked glucose substituted | Anteisoheptadecanoyllipoteichoic acid (n=24), linked, unsubstituted + 24 UDPglucose <=> Anteisoheptadecanoyllipoteichoic acid (n=24), linked, glucose substituted + 24 H+ + 24 UDP | cytosol | - | - | -
Anteisoheptadecanoyl-lipoteichoic acid synthesis n=24 unlinked D-alanine substituted | Anteisoheptadecanoyllipoteichoic acid (n=24), linked, unsubstituted + 24 D-alanine + 24 ATP => Anteisoheptadecanoyllipoteichoic acid (n=24), linked, D-alanine substituted + 24 AMP + 24 H2O + 24 Diphosphate | cytosol | - | HMPREF9383_RS10550 | -
anteisoheptadecanoyl-lipoteichoic acid synthesis (n=24), linked, N-acetylglucosamine substituted | Anteisoheptadecanoyllipoteichoic acid (n=24), linked, unsubstituted + 24 UDP-N-acetyl-alpha-D-glucosamine(2-) <=> Anteisoheptadecanoyllipoteichoic acid (n=24), linked, N-acetyl-D-glucosamine + 24 H+ + 24 UDP | cytosol | 2.7.8.- | HMPREF9383_RS08250 | -
Myristoyl-lipoteichoic acid synthesis n=24 unlinked D-alanine substituted | 24 D-alanine + 24 ATP + Myristoyllipoteichoic acid (n=24), linked, unsubstituted => 24 AMP + 24 H2O + Myristoyllipoteichoic acid (n=24), linked, D-alanine substituted + 24 Diphosphate | cytosol | - | HMPREF9383_RS10550 | -
Palmitoyl-lipoteichoic acid synthesis n=24 unlinked D-alanine substituted | 24 D-alanine + 24 ATP + Palmitoyllipoteichoic acid (n=24), linked, unsubstituted => 24 AMP + 24 H2O + Palmitoyllipoteichoic acid (n=24), linked, D-alanine substituted + 24 Diphosphate | cytosol | - | HMPREF9383_RS10550 | -
Anteisopentadecanoyl-lipoteichoic acid synthesis n=24 unlinked D-alanine substituted | Anteisopentadecanoyllipoteichoic acid (n=24), linked, unsubstituted + 24 D-alanine + 24 ATP => Anteisopentadecanoyllipoteichoic acid (n=24), linked, D-alanine substituted + 24 AMP + 24 H2O + 24 Diphosphate | cytosol | - | HMPREF9383_RS10550 | -
Isotetradecanoyl-lipoteichoic acid synthesis n=24 unlinked D-alanine substituted | 24 D-alanine + 24 ATP + Isotetradecanoyllipoteichoic acid (n=24), linked, unsubstituted => 24 AMP + 24 H2O + Isotetradecanoyllipoteichoic acid (n=24), linked, D-alanine substituted + 24 Diphosphate | cytosol | - | HMPREF9383_RS10550 | -
Isopentadecanoyl-lipoteichoic acid synthesis n=24 unlinked D-alanine substituted | 24 D-alanine + 24 ATP + Isopentadecanoyllipoteichoic acid (n=24), linked, unsubstituted => 24 AMP + 24 H2O + Isopentadecanoyllipoteichoic acid (n=24), linked, D-alanine substituted + 24 Diphosphate | cytosol | - | HMPREF9383_RS10550 | -
Isohexadecanoyl-lipoteichoic acid synthesis n=24 unlinked D-alanine substituted | 24 D-alanine + 24 ATP + Isohexadecanoyllipoteichoic acid (n=24), linked, unsubstituted => 24 AMP + 24 H2O + Isohexadecanoyllipoteichoic acid (n=24), linked, D-alanine substituted + 24 Diphosphate | cytosol | - | HMPREF9383_RS10550 | -
myristoyl-lipoteichoic acid synthesis (n=24), linked, N-acetylglucosamine substituted | Myristoyllipoteichoic acid (n=24), linked, unsubstituted + 24 UDP-N-acetyl-alpha-D-glucosamine(2-) <=> 24 H+ + Myristoyllipoteichoic acid (n=24), linked, N-acetyl-D-glucosamine + 24 UDP | cytosol | 2.7.8.- | HMPREF9383_RS08250 | -
palmitoyl-lipoteichoic acid synthesis (n=24), linked, N-acetylglucosamine substituted | Palmitoyllipoteichoic acid (n=24), linked, unsubstituted + 24 UDP-N-acetyl-alpha-D-glucosamine(2-) <=> 24 H+ + Palmitoyllipoteichoic acid (n=24), linked, N-acetyl-D-glucosamine + 24 UDP | cytosol | 2.7.8.- | HMPREF9383_RS08250 | -
anteisopentadecanoyl-lipoteichoic acid synthesis (n=24), linked, N-acetylglucosamine substituted | Anteisopentadecanoyllipoteichoic acid (n=24), linked, unsubstituted + 24 UDP-N-acetyl-alpha-D-glucosamine(2-) <=> Anteisopentadecanoyllipoteichoic acid (n=24), linked, N-acetyl-D-glucosamine + 24 H+ + 24 UDP | cytosol | 2.7.8.- | HMPREF9383_RS08250 | -
isotetradecanoyl-lipoteichoic acid synthesis (n=24), linked, N-acetylglucosamine substituted | Isotetradecanoyllipoteichoic acid (n=24), linked, unsubstituted + 24 UDP-N-acetyl-alpha-D-glucosamine(2-) <=> 24 H+ + Isotetradecanoyllipoteichoic acid (n=24), linked, N-acetyl-D-glucosamine + 24 UDP | cytosol | 2.7.8.- | HMPREF9383_RS08250 | -
isopentadecanoyl-lipoteichoic acid synthesis (n=24), linked, N-acetylglucosamine substituted | Isopentadecanoyllipoteichoic acid (n=24), linked, unsubstituted + 24 UDP-N-acetyl-alpha-D-glucosamine(2-) <=> 24 H+ + Isopentadecanoyllipoteichoic acid (n=24), linked, N-acetyl-D-glucosamine + 24 UDP | cytosol | 2.7.8.- | HMPREF9383_RS08250 | -
isohexadecanoyl-lipoteichoic acid synthesis (n=24), linked, N-acetylglucosamine substituted | Isohexadecanoyllipoteichoic acid (n=24), linked, unsubstituted + 24 UDP-N-acetyl-alpha-D-glucosamine(2-) <=> 24 H+ + Isohexadecanoyllipoteichoic acid (n=24), linked, N-acetyl-D-glucosamine + 24 UDP | cytosol | 2.7.8.- | HMPREF9383_RS08250 | -
UDP-N-acetylenolpyruvoylglucosamine reductase | H+ + NADPH + UDP-N-acetyl-3-O-(1-carboxyvinyl)-D-glucosamine => NADP+ + UDP-N-acetylmuramate | cytosol | 1.1.1.158 | WP_002909871.1 or HMPREF9383_RS04205 or WP_032912491.1 | -
UDP-N-acetylmuramoyl-L-alanine synthetase | L-alanine + ATP + UDP-N-acetylmuramate => ADP + H+ + phosphate + UDP-N-acetylmuramoyl-L-alanine | cytosol | 6.3.2.8 | HMPREF9383_RS07525 | -
UDP-N-acetylmuramoyl-L-alanyl-D-glutamate synthetase | ATP + D-Glutamate + UDP-N-acetylmuramoyl-L-alanine => ADP + H+ + phosphate + UDP-N-acetylmuramoyl-L-alanyl-D-glutamate | cytosol | 6.3.2.9 | WP_032912502.1 or HMPREF9383_RS02340 | -
UDP-N-acetylmuramoyl-L-alanyl-D-glutamate:L-lysine ligase | ATP + L-lysine + UDP-N-acetylmuramoyl-L-alanyl-D-glutamate <=> ADP + H+ + phosphate + UDP-N-acetylmuramoyl-L-alanyl-alpha-D-glutamyl-L-lysine | cytosol | - | HMPREF9383_RS09385 or WP_002905476.1 | -
UDP-N-acetylmuramoyl-L-alanyl-D-glutamyl-meso-2,6-diaminopimelate synthetase | meso-2,6-Diaminoheptanedioate + ATP + UDP-N-acetylmuramoyl-L-alanyl-D-glutamate => ADP + H+ + phosphate + UDP-N-acetylmuramoyl-L-alanyl-D-gamma-glutamyl-meso-2,6-diaminopimelate | cytosol | 6.3.2.13 | WP_002909136.1 or WP_002909152.1 | -
UDP-N-acetylmuramoyl-L-alanyl-D-glutamyl-meso-2,6-diaminopimeloyl-D-alanyl-D-alanine synthetase | D-Alanyl-D-alanine + ATP + UDP-N-acetylmuramoyl-L-alanyl-D-gamma-glutamyl-meso-2,6-diaminopimelate => ADP + H+ + phosphate + UDP-N-acetylmuramoyl-L-alanyl-D-glutamyl-meso-2,6-diaminopimeloyl-D-alanyl-D-alanine | cytosol | 6.3.2.15 | - | -
Undecaprenyl diphosphate synthase | Farnesyl diphosphate + 8 Isopentenyl diphosphate => 8 Diphosphate + Undecaprenyl diphosphate | cytosol | 2.5.1.31 | HMPREF9383_RS09005 | -
URFGTT | 2-Octaprenyl-6-methoxy-1,4-benzoquinone + S-Adenosyl-L-methionine => 2-Octaprenyl-3-methyl-6-methoxy-1,4-benzoquinone + S-Adenosyl-L-homocysteine + H+ | cytosol | 2.1.1.- | 888811.3.2109_13.peg | -

Genes: HMPREF9383_RS08250, HMPREF9383_RS10545, dltC, HMPREF9383_RS10535, HMPREF9383_RS10550, HMPREF9383_RS10540, HMPREF9383_RS09385, WP_002905476.1, WP_002893527.1, HMPREF9383_RS07845, HMPREF9383_RS01705, HMPREF9383_RS01710, WP_002908411.1, HMPREF9383_RS10060, HMPREF9383_RS01490, 888811.3.858_5_4.peg, HMPREF9383_RS00690, WP_002909675.1, HMPREF9383_RS05095, HMPREF9383_RS10140, HMPREF9383_RS07795, HMPREF9383_RS00165, HMPREF9383_RS09585, 888811.3.1624_3.peg, HMPREF9383_RS05785, WP_032912433.1, WP_002909136.1, WP_002909152.1, HMPREF9383_RS02345, WP_002910324.1, WP_032912502.1, HMPREF9383_RS02340, HMPREF9383_RS07525, WP_002909871.1, HMPREF9383_RS04205, WP_032912491.1, WP_002908852.1, HMPREF9383_RS08260, HMPREF9383_RS09005, 888811.3.2109_13.peg